AGORA2 Salmonella enterica subsp enterica serovar Enteritidis str 640631: genome-scale metabolic model of Salmonella enterica subsp enterica serovar Enteritidis str 640631 (version 2.01)
AGORA2 reconstructs the metabolism of human-associated microbes: drafts from KBase/ModelSEED refined with the DEMETER pipeline (Heinken et al. 2023, PMID 36658342).

The model has 2332 reactions, 2111 metabolites and 1462 genes. Metabolites by compartment: cytosol 1711, extracellular space 200, periplasm 200.

Subsystems (reactions, genes):
- Transport, periplasmatic: 419, 0
- Exchange/demand reaction: 218, 111
- Glycerophospholipid metabolism: 203, 68
- Fatty acid synthesis: 131, 11
- Nucleotide interconversion: 85, 71
- Arginine and proline metabolism: 46, 72
- Xenobiotics metabolism: 44, 40
- Glycolysis/gluconeogenesis: 38, 62
- Cell wall biosynthesis: 38, 40
- Vitamin B12 metabolism: 36, 30
- Valine, leucine, and isoleucine metabolism: 34, 40
- Pyruvate metabolism: 34, 67
- Reactions with no subsystem: 34, 23
- Pentose phosphate pathway: 32, 54
- Pentose and glucuronate interconversions: 31, 57
- Lipopolysaccharide biosynthesis: 30, 33
- Methionine and cysteine metabolism: 29, 39
- Folate metabolism: 28, 31
- Fructose and mannose metabolism: 28, 59
- Starch and sucrose metabolism: 24, 28
- Ubiquinone and other terpenoid-quinone biosynthesis: 23, 19
- Citric acid cycle: 23, 40
- Pyrimidine synthesis: 23, 22
- Tyrosine metabolism: 22, 34
- Lysine metabolism: 22, 25
- Flavonoid, isoflavonoid, and polyphenol metabolism: 22, 21
- Glycine, serine, alanine, and threonine metabolism: 21, 39
- Fatty acid oxidation: 21, 21
- Phenylalanine metabolism: 20, 33
- Biotin metabolism: 19, 13
- Aminosugar metabolism: 19, 32
- NAD metabolism: 19, 30
- Histidine metabolism: 19, 28
- Terpenoid backbone biosynthesis: 19, 18
- Peptide metabolism: 18, 9
- Purine catabolism: 17, 24
- Propanoate metabolism: 16, 37
- Pyrimidine catabolism: 16, 21
- Tryptophan metabolism: 16, 28
- Miscellaneous: 16, 31
- Vitamin B6 metabolism: 15, 21
- Vitamin B2 metabolism: 15, 18
- Glyoxylate and dicarboxylate metabolism: 14, 37
- Thiamine metabolism: 14, 21
- CoA synthesis: 13, 12
- Glutathione metabolism: 13, 24
- Sulfur metabolism: 13, 21
- Purine synthesis: 13, 14
- Butanoate metabolism: 12, 12
- Glutamate metabolism: 12, 19
- Alanine and aspartate metabolism: 12, 22
- Galactose metabolism: 12, 20
- Inositol phosphate metabolism: 12, 13
- Drug metabolism: 11, 2
- Beta-alanine metabolism: 9, 18
- Ascorbate and aldarate metabolism: 9, 16
- Aminobenzoate degradation: 9, 11
- Heme synthesis: 9, 11
- Urea cycle: 8, 20
- Sphingolipid metabolism: 8, 7
- Others: 8, 11
- N-glycan degradation: 7, 8
- Plant polysaccharide degradation: 6, 4
- Nucleotide sugar metabolism: 6, 16
- Unassigned: 6, 19
- Methane metabolism: 5, 5
- Cholesterol metabolism: 5, 7
- O-glycan degradation: 5, 4
- Nucleotide salvage pathway: 4, 6
- Phenylpropanoid biosynthesis: 4, 2
- Steroid metabolism: 4, 6
- Squalene and cholesterol synthesis: 4, 7
- Geraniol degradation: 4, 9
- Nitrogen metabolism: 4, 4
- Vitamin A metabolism: 4, 10
- Zeatin biosynthesis: 3, 3
- Fluorobenzoate degradation: 3, 1
- Tetrahydrobiopterin metabolism: 3, 2
- Primary amine metabolism: 3, 3
- Bile acid metabolism: 3, 2
- Fatty acid biosynthesis: 3, 2
- Taurine and hypotaurine metabolism: 3, 7
- Selenoamino acid metabolism: 3, 4
- ROS detoxification: 3, 10
- Toluene degradation: 2, 3
- Atrazine degradation: 2, 2
- Benzoate degradation: 2, 2
- Oxidative phosphorylation: 2, 4
- Biosynthesis of siderophore group nonribosomal peptides: 2, 3
- Nicotine degradation: 2, 2
- tRNA Charging: 2, 3
- Xylene degradation: 2, 1
- Histone phosphorylation: 2, 5
- Limonene and pinene degradation: 2, 3
- Naphthalene degradation: 2, 2
- CoA catabolism: 2, 3
- Carbon fixation pathways in prokaryotes: 1, 4
- alpha-Linolenic acid metabolism: 1, 1
- Glycine, serine and threonine metabolism: 1, 1
- Phosphonate and phosphinate metabolism: 1, 1
- Transport, extracellular: 1, 0
- C5-branched dibasic acid metabolism: 1, 2
- Inorganic ion metabolism: 1, 1
- Arachidonic acid metabolism: 1, 2
- Alkaloid synthesis: 1, 1
- Chloroalkane and chloroalkene degradation: 1, 1
- D-Arginine and D-ornithine metabolism: 1, 2
- Oxalate metabolism: 1, 1
- Cyanoamino acid metabolism: 1, 5
- Aminophosphonate metabolism: 1, 2
- Lipoate metabolism: 1, 2
- Phosphatidylinositol phosphate metabolism: 1, 1
- Carbon fixation in photosynthetic organisms: 1, 1
- Isoquinoline alkaloid biosynthesis: 1, 1
- Bile acid synthesis: 1, 6